Model Exported from COBRA Toolbox (emilpaulitz/PCM): Porphyrin metabolism
Organism: an organism or community that the file does not name
4 reactions and 9 genes.

1. uroporphyrinogen I carboxy-lyase (R04972), EC 4.1.1.37
   Uroporphyrinogen I → 4 CO2, carbon dioxide + Coproporphyrinogen I  (chloroplast)
   Genes: LOC110904940 or LOC110923153 or lcl_NC_035443.2_prot_XP_022023018.1_1955 or lcl_NC_035443.2_prot_XP_022023019.1_1956 or lcl_NC_035446.2_prot_XP_022006495.1_4263
   Note: Imported from aragem model, gpr from Uniprot

2. S-adenosyl-L-methionine:uroporphyrinogen-III C-methyltransferase (R03194), EC 2.1.1.107
   2 S-Adenosylmethionine + Uroporphyrinogen_III → 2 Adenosylhomocysteine + Precorrin 2  (chloroplast)
   Genes: LOC110915010
   Note: Imported from aragem model, gpr from Uniprot

3. coproporphyrinogen-III:S-adenosyl-L-methionine oxidoreductase(decarboxylating) (R06895), EC 1.3.98.3
   2 S-Adenosylmethionine + Coproporphyrinogen_III → 2 CO2, carbon dioxide + 2 L-Methionine + Protoporphyrinogen_IX + 2 5'-Deoxyadenosine  (chloroplast)
   Genes: Potri.015G090400 or Potri.012G092900
   Note: Evidence and GPR from Uniprot or BRENDA

4. (2E,6E)-farnesyl-diphosphate:protoheme IX farnesyltranstransferase (R07411), EC 2.5.1.141
   H2O, water + 2 H+, proton + [PR010301] trans_trans-Farnesyl_diphosphate + Heme → Diphosphate, Pyrophosphate + Heme O  (chloroplast)
   Genes: Potri.002G216100
   Note: Evidence and GPR from Uniprot or BRENDA

Genes: LOC110904940, LOC110923153, lcl_NC_035443.2_prot_XP_022023018.1_1955, lcl_NC_035443.2_prot_XP_022023019.1_1956, lcl_NC_035446.2_prot_XP_022006495.1_4263, LOC110915010, Potri.015G090400, Potri.012G092900, Potri.002G216100